Transport in Parabacteroides distasonis ATCC 8503
Subsystem of AGORA2 Parabacteroides distasonis ATCC 8503, a genome-scale metabolic model of Parabacteroides distasonis ATCC 8503, version 2.01. It holds 6 reactions.
Reactions are grouped by the subsystem they have in other AGORA2 strains.

1. R-6-Hydroxywarfarin Glucuronate diffusion extracellular to periplasm
   R-6-Hydroxywarfarin Glucuronate [extracellular] ⇌ R-6-Hydroxywarfarin Glucuronate [periplasm]

2. R-6-Hydroxywarfarin diffusion extracellular to periplasm
   R-6-Hydroxywarfarin [extracellular] ⇌ R-6-Hydroxywarfarin [periplasm]

3. R-7-Hydroxy Warfarin Glucuronate diffusion extracellular to periplasm
   R-7-Hydroxy Warfarin Glucuronate [extracellular] ⇌ R-7-Hydroxy Warfarin Glucuronate [periplasm]

4. R-7-Hydroxywarfarin diffusion extracellular to periplasm
   R-7-Hydroxywarfarin [extracellular] ⇌ R-7-Hydroxywarfarin [periplasm]

5. R-8-Hydroxywarfarin Glucuronate diffusion extracellular to periplasm
   R-8-Hydroxywarfarin Glucuronate [extracellular] ⇌ R-8-Hydroxywarfarin Glucuronate [periplasm]

6. R-8-Hydroxywarfarin diffusion extracellular to periplasm
   R-8-Hydroxywarfarin [extracellular] ⇌ R-8-Hydroxywarfarin [periplasm]